Cardiolipin Biosynthesis CL(i-12:0/i-13:0/i-20:0/a-25:0) (SMP0051643, PW052551)

Organism: Homo sapiens
Category: Disease

Steps
1. NADH + Dihydroxyacetone phosphate + Hydrogen Ion => NAD + Glycerol 3-phosphate; catalyst: Glycerol-3-phosphate dehydrogenase [NAD(+)], cytoplasmic (GPD1)
2. Isododecanoyl-CoA + Glycerol 3-phosphate => Coenzyme A + LPA(i-12:0/0:0); catalyst: Glycerol-3-phosphate acyltransferase 1, mitochondrial (GPAM)
3. LPA(i-12:0/0:0) + Isotridecanoyl-CoA => PA(i-12:0/i-13:0) + Coenzyme A; catalyst: 1-acyl-sn-glycerol-3-phosphate acyltransferase epsilon (AGPAT5)
4. PA(i-12:0/i-13:0) + Cytidine triphosphate => Pyrophosphate + CDP-DG(i-12:0/i-13:0); catalyst: Phosphatidate cytidylyltransferase 2 (CDS2); EC 2.7.7.41
5. CDP-DG(i-12:0/i-13:0) + Glycerol 3-phosphate => Cytidine monophosphate + PGP(i-12:0/i-13:0); catalyst: CDP-diacylglycerol--glycerol-3-phosphate 3-phosphatidyltransferase, mitochondrial (PGS1); EC 2.7.8.5
6. Water + PGP(i-12:0/i-13:0) => PG(i-12:0/i-13:0) + Phosphate; catalyst: Phosphatidylglycerophosphatase and protein-tyrosine phosphatase 1 (PTPMT1)
7. PG(i-12:0/i-13:0) + CDP-DG(i-20:0/a-25:0) => Cytidine monophosphate + CL(i-12:0/i-13:0/i-20:0/a-25:0); catalyst: Cardiolipin synthase (CRLS1)

Linked pathways
Glycolysis via Dihydroxyacetone phosphate

Proteins
Phosphatidate cytidylyltransferase 2 (CDS2, O95674); Cardiolipin synthase (CRLS1, Q9UJA2); CDP-diacylglycerol--glycerol-3-phosphate 3-phosphatidyltransferase, mitochondrial (PGS1, Q32NB8); Glycerol-3-phosphate acyltransferase 1, mitochondrial (GPAM, Q9HCL2); Glycerol-3-phosphate dehydrogenase [NAD(+)], cytoplasmic (GPD1, P21695); Phosphatidylglycerophosphatase and protein-tyrosine phosphatase 1 (PTPMT1, Q8WUK0); 1-acyl-sn-glycerol-3-phosphate acyltransferase epsilon (AGPAT5, Q9NUQ2)

Metabolites
CDP-DG(i-12:0/i-13:0); CDP-DG(i-20:0/a-25:0); CL(i-12:0/i-13:0/i-20:0/a-25:0); Coenzyme A; Cytidine monophosphate; Cytidine triphosphate; Dihydroxyacetone phosphate; Glycerol 3-phosphate; Hydrogen Ion; Isododecanoyl-CoA; Isotridecanoyl-CoA; LPA(i-12:0/0:0); NAD; NADH; PA(i-12:0/i-13:0); PG(i-12:0/i-13:0); PGP(i-12:0/i-13:0); Phosphate; Pyrophosphate; Water

Description
Cardiolipin (CL) is an important component of the inner mitochondrial membrane where it constitutes about 20% of the total lipid composition. It is essential for the optimal function of numerous enzymes that are involved in mitochondrial energy metabolism. (Wikipedia) Cardiolipin biosynthesis occurs mainly in the mitochondria, but there also exists an alternative synthesis route for CDP-diacylglycerol that takes place in the endoplasmic reticulum. This second route may supplement this pathway. All membrane-localized enzymes are coloured dark green in the image. First, dihydroxyacetone phosphate (or glycerone phosphate) from glycolysis is used by the cytosolic enzyme glycerol-3-phosphate dehydrogenase [NAD(+)] to synthesize sn-glycerol 3-phosphate. Second, the mitochondrial outer membrane enzyme glycerol-3-phosphate acyltransferase esterifies an acyl-group to the sn-1 position of sn-glycerol 3-phosphate to form 1-acyl-sn-glycerol 3-phosphate (lysophosphatidic acid or LPA). Third, the enzyme 1-acyl-sn-glycerol-3-phosphate acyltransferase converts LPA into phosphatidic acid (PA or 1,2-diacyl-sn-glycerol 3-phosphate) by esterifying an acyl-group to the sn-2 position of the glycerol backbone. PA is then transferred to the inner mitochondrial membrane to continue cardiolipin synthesis. Fourth, magnesium-dependent phosphatidate cytidylyltransferase catalyzes the conversion of PA into CDP-diacylglycerol. Fifth, CDP-diacylglycerol--glycerol-3-phosphate 3-phosphatidyltransferase synthesizes phosphatidylglycerophosphate (PGP). Sixth, phosphatidylglycerophosphatase and protein-tyrosine phosphatase dephosphorylates PGP to form phosphatidylglycerol (PG). Last, cardiolipin synthase catalyzes the synthesis of cardiolipin by transferring a phosphatidyl group from a second CDP-diacylglycerol to PG. It requires a divalent metal cation cofactor. Newly synthesized cardiolipins undergo remodeling, a process carried out by the enzyme tafazzin. A mutated tafazzin gene disrupts this post-synthetic remodeling and causes Barth syndrome (BTHS), an X-linked human disease (PMID: 16973164). BTHS patients seem to lack acyl specificity and consequently, many potential cardiolipin species can exist (PMID: 16226238).

References
PMID 16678169, PMID 21173190, PMID 22409430, PMID 18238778, PMID 16460752, PMID 24549054, PMID 7772607, PMID 14702039, PMID 17974005